# Metabolic pathways - Yersinia mollaretii (part 7 of 9)
KEGG pathway ymo01100
Organism: Yersinia mollaretii (Prokaryotes > Bacteria > Enterobacteria > Yersinia)
Genes are placed on KEGG's reference pathway by orthology. The organism may not use every step.

[Further reactions]
3-Sulfinylpyruvate <=> 3-Sulfino-L-alanine. 3-Sulfino-L-alanine + 2-Oxoglutarate <=> 3-Sulfinylpyruvate + L-Glutamate (R02619, EC 2.6.1.1). Catalysed by aspartate aminotransferase: HRD69_17890.
L-Cysteine + [Enzyme]-cysteine <=> [Enzyme]-S-sulfanylcysteine. [Enzyme]-cysteine + L-Cysteine <=> [Enzyme]-S-sulfanylcysteine + L-Alanine (R07460, EC 2.8.1.7). Catalysed by cysteine desulfurase: HRD69_19980.
3-Sulfino-L-alanine <=> Hypotaurine. 3-Sulfino-L-alanine <=> Hypotaurine + CO2 (R02466, EC 4.1.1.15). Catalysed by glutamate decarboxylase: HRD69_15790.
Taurine <=> L-Cysteate. L-Cysteate <=> Taurine + CO2 (R01682, EC 4.1.1.15). Catalysed by glutamate decarboxylase: HRD69_15790.
Pyruvate <=> (R)-Lactate. (R)-Lactate + Quinone <=> Pyruvate + Hydroquinone (R11591, EC 1.1.5.12). Catalysed by D-lactate dehydrogenase (quinone): dld.
Mercaptopyruvate <=> L-Cysteine. L-Cysteine + 2-Oxoglutarate <=> Mercaptopyruvate + Glutamate (R00896, EC 2.6.1.1). Catalysed by aspartate aminotransferase: HRD69_17890.
Methylglyoxal <=> Hydroxyacetone. Methylglyoxal + NADPH + H+ <=> Hydroxyacetone + NADP+ (R02528, EC 1.1.1.-). Catalysed by NADP-dependent alcohol dehydrogenase: yqhD (HRD69_01825).
Phosphoenolpyruvate <=> Pyruvate. Nucleoside triphosphate + Pyruvate <=> NDP + Phosphoenolpyruvate (R02320, EC 2.7.1.40). Catalysed by pyruvate kinase: pykF, pyk.
Oxaloacetate <=> L-Aspartate. L-Aspartate + H2O + Oxygen <=> Oxaloacetate + Ammonia + Hydrogen peroxide (R00357, EC 1.4.3.16). Catalysed by L-aspartate oxidase: nadB.
L-Threonine <=> L-Threonine O-3-phosphate. L-Threonine + ATP <=> L-Threonine O-3-phosphate + ADP (R06531, EC 2.7.1.177). Catalysed by L-threonine kinase: HRD69_13055.
L-Threonine O-3-phosphate <=> D-1-Aminopropan-2-ol O-phosphate. L-Threonine O-3-phosphate <=> D-1-Aminopropan-2-ol O-phosphate + CO2 (R06530, EC 4.1.1.81). Catalysed by threonine-phosphate decarboxylase: HRD69_13060.
2-Oxoglutarate <=> Succinyl-CoA. 2-Oxoglutarate + CoA + NAD+ <=> Succinyl-CoA + CO2 + NADH + H+ (R08549, EC 1.2.1.105). Catalysed by 2-oxoglutarate dehydrogenase E1 component: sucA; dihydrolipoyl dehydrogenase: HRD69_04670, lpdA; 2-oxoglutarate dehydrogenase E2 component (dihydrolipoamide succinyltransferase): odhB.
D-Glutamate <=> D-Glutamine. D-Glutamine + H2O <=> D-Glutamate + Ammonia (R01579, EC 3.5.1.2). Catalysed by glutaminase: glsB, glsA.
L-Glutamine <=> D-Glutamine (R00579, EC 5.1.1.10). Catalysed by amino-acid racemase: HRD69_12170.
Long-chain acyl-[acyl-carrier protein] <=> 5'-Methylthioadenosine. Acyl-[acyl-carrier protein] + S-Adenosyl-L-methionine <=> Acyl-carrier protein + 5'-Methylthioadenosine + N-Acyl-L-homoserine lactone (R08940, EC 2.3.1.184). Catalysed by acyl homoserine lactone synthase: HRD69_02710, HRD69_17490.
2-Methylprop-2-enoyl-CoA <=> (S)-3-Hydroxyisobutyryl-CoA. 2-Methylprop-2-enoyl-CoA + H2O <=> (S)-3-Hydroxyisobutyryl-CoA (R04224, EC 4.2.1.17). Catalysed by 3-hydroxyacyl-CoA dehydrogenase / enoyl-CoA hydratase / 3-hydroxybutyryl-CoA epimerase: fadJ; 3-hydroxyacyl-CoA dehydrogenase / enoyl-CoA hydratase / 3-hydroxybutyryl-CoA epimerase / enoyl-CoA isomerase: fadB.
(S)-Methylmalonate semialdehyde <=> Propanoyl-CoA. (S)-Methylmalonate semialdehyde + CoA + NAD+ <=> Propanoyl-CoA + CO2 + NADH + H+ (R00935, EC 1.2.1.27). Catalysed by malonate-semialdehyde dehydrogenase (acetylating) / methylmalonate-semialdehyde dehydrogenase: HRD69_06300.
(9Z,12Z,15Z)-Octadecatrienoic acid <=> Phosphatidylcholine. Phosphatidylcholine + H2O <=> 1-Acyl-sn-glycero-3-phosphocholine + (9Z,12Z,15Z)-Octadecatrienoic acid (R07859, EC 3.1.1.4). Catalysed by phospholipase A1/A2: pldA (HRD69_04160).
(9Z,12Z,15Z)-Octadecatrienoic acid <=> Phosphatidylcholine. Phosphatidylcholine + H2O <=> 2-Acyl-sn-glycero-3-phosphocholine + (9Z,12Z,15Z)-Octadecatrienoic acid (R07860, EC 3.1.1.32). Catalysed by phospholipase A1/A2: pldA.
L-Phenylalanine <=> N-Acetyl-L-phenylalanine. Acetyl-CoA + L-Phenylalanine <=> CoA + N-Acetyl-L-phenylalanine (R00693, EC 2.3.1.53). Catalysed by L-phenylalanine/L-methionine N-acetyltransferase: HRD69_06335.
Itaconate <=> Itaconyl-CoA. ATP + Itaconate + CoA <=> ADP + Orthophosphate + Itaconyl-CoA (R02404, EC 6.2.1.5). Catalysed by succinyl-CoA synthetase alpha subunit: sucD; succinyl-CoA synthetase beta subunit: sucC.
Glycerone phosphate <=> Methylglyoxal. Glycerone phosphate <=> Methylglyoxal + Orthophosphate (R01016, EC 4.2.3.3). Catalysed by methylglyoxal synthase: HRD69_17765.
2-Deoxy-5-keto-D-gluconic acid 6-phosphate <=> 2-Deoxy-5-keto-D-gluconic acid. 2-Deoxy-5-keto-D-gluconic acid + ATP <=> 2-Deoxy-5-keto-D-gluconic acid 6-phosphate + ADP (R05661, EC 2.7.1.92). Catalysed by 5-dehydro-2-deoxygluconokinase: iolC (HRD69_06315).
D-Ribulose 5-phosphate <=> D-Ribulose. ATP + D-Ribulose <=> ADP + D-Ribulose 5-phosphate (R01526, EC 2.7.1.16, 2.7.1.47). Catalysed by L-ribulokinase: HRD69_15515; D-ribulokinase: HRD69_03330.
GTP <=> GMP. GTP + H2O <=> GMP + Diphosphate (R00426, EC 3.6.1.9). Catalysed by nucleoside triphosphate diphosphatase: mazG.
GTP <=> Guanosine 3'-diphosphate 5'-triphosphate. ATP + GTP <=> AMP + Guanosine 3'-diphosphate 5'-triphosphate (R00429, EC 2.7.6.5). Catalysed by GTP pyrophosphokinase: relA (HRD69_09485); GTP diphosphokinase / guanosine-3',5'-bis(diphosphate) 3'-diphosphatase: spoT (HRD69_05160).
Guanosine 3'-diphosphate 5'-triphosphate <=> Guanosine 3',5'-bis(diphosphate). Guanosine 3'-diphosphate 5'-triphosphate + H2O <=> Guanosine 3',5'-bis(diphosphate) + Orthophosphate (R03409, EC 3.6.1.11, 3.6.1.40). Catalysed by exopolyphosphatase / guanosine-5'-triphosphate,3'-diphosphate pyrophosphatase: ppx (HRD69_04360), ppx (HRD69_19520).
Guanosine 3',5'-bis(diphosphate) <=> GDP. Guanosine 3',5'-bis(diphosphate) + H2O <=> GDP + Diphosphate (R00336, EC 3.1.7.2). Catalysed by GTP diphosphokinase / guanosine-3',5'-bis(diphosphate) 3'-diphosphatase: spoT.
GDP <=> GTP. GTP + Pyruvate <=> GDP + Phosphoenolpyruvate (R00430, EC 2.7.1.40). Catalysed by pyruvate kinase: pykF, pyk.
GTP <=> 3',5'-Cyclic GMP. GTP <=> 3',5'-Cyclic GMP + Diphosphate (R00434, EC 4.6.1.1). Catalysed by adenylate cyclase, class 1: HRD69_04235; adenylate cyclase, class 2: cyaB (HRD69_12455).
3',5'-Cyclic GMP <=> GMP. 3',5'-Cyclic GMP + H2O <=> GMP (R01234, EC 3.1.4.17). Catalysed by 3',5'-cyclic-nucleotide phosphodiesterase: HRD69_11525.
GMP <=> Guanosine. ATP + Guanosine <=> ADP + GMP (R01228, EC 2.7.1.73). Catalysed by inosine kinase: HRD69_11030.
Guanine <=> GMP. GMP + Diphosphate <=> Guanine + 5-Phospho-alpha-D-ribose 1-diphosphate (R01229, EC 2.4.2.22, 2.4.2.8). Catalysed by hypoxanthine phosphoribosyltransferase: hpt (HRD69_09320); xanthine phosphoribosyltransferase: gpt (HRD69_10335).
Xanthine <=> Xanthosine 5'-phosphate. Xanthosine 5'-phosphate + Diphosphate <=> Xanthine + 5-Phospho-alpha-D-ribose 1-diphosphate (R02142, EC 2.4.2.22, 2.4.2.8). Catalysed by hypoxanthine phosphoribosyltransferase: hpt; xanthine phosphoribosyltransferase: gpt.
Xanthosine 5'-phosphate <=> Xanthosine. Xanthosine 5'-phosphate + H2O <=> Xanthosine + Orthophosphate (R02719, EC 3.1.3.5). Catalysed by 5'-nucleotidase: HRD69_11395; 5'/3'-nucleotidase: surE; 5'-nucleotidase / UDP-sugar diphosphatase: HRD69_11045.
Xanthosine <=> Xanthine. Xanthosine + Orthophosphate <=> Xanthine + alpha-D-Ribose 1-phosphate (R02297, EC 2.4.2.1). Catalysed by purine-nucleoside phosphorylase: xapA; purine-nucleoside phosphorylase: deoD; purine/pyrimidine-nucleoside phosphorylase: ppnP.
dGTP <=> dGMP. dGTP + H2O <=> dGMP + Diphosphate (R01855, EC 3.6.1.-). Catalysed by XTP/dITP diphosphohydrolase: HRD69_01010.
dGTP <=> Deoxyguanosine. dGTP + H2O <=> Deoxyguanosine + Triphosphate (R01856, EC 3.1.5.1). Catalysed by dGTPase: dgt (HRD69_09470).
Deoxyguanosine <=> dGMP. dGMP + H2O <=> Deoxyguanosine + Orthophosphate (R01968, EC 3.1.3.5, 3.1.3.89). Catalysed by 5'-nucleotidase: HRD69_11395; 5'/3'-nucleotidase: surE; 5'-deoxynucleotidase: yfbR (HRD69_11830); 5'-nucleotidase / UDP-sugar diphosphatase: HRD69_11045.
Deoxyguanosine <=> Guanine. Deoxyguanosine + Orthophosphate <=> Guanine + 2-Deoxy-D-ribose 1-phosphate (R01969, EC 2.4.2.1). Catalysed by purine-nucleoside phosphorylase: xapA; purine-nucleoside phosphorylase: deoD.
GTP <=> dGTP. GTP + Formate <=> dGTP + CO2 + H2O (R11633, EC 1.1.98.6). Catalysed by ribonucleoside-triphosphate reductase (formate): nrdD (HRD69_08220).
Dihydrofolate <=> Folate. Dihydrofolate + NAD+ <=> Folate + NADH + H+ (R02235, EC 1.5.1.3). Catalysed by dihydrofolate reductase: folA.
Folate <=> Tetrahydrofolate. Tetrahydrofolate + 2 NAD+ <=> Folate + 2 NADH + 2 H+ (R00937, EC 1.5.1.3). Catalysed by dihydrofolate reductase: folA.
Tetrahydrofolate <=> 10-Formyltetrahydrofolate. 10-Formyltetrahydrofolate + H2O <=> Formate + Tetrahydrofolate (R00944, EC 3.5.1.10). Catalysed by formyltetrahydrofolate deformylase: purU (HRD69_15015).
Folinic acid <=> 5,10-Methenyltetrahydrofolate. ATP + Folinic acid + H+ <=> ADP + Orthophosphate + 5,10-Methenyltetrahydrofolate (R02301, EC 6.3.3.2). Catalysed by 5-formyltetrahydrofolate cyclo-ligase: HRD69_00855.
Tetrahydrofolate <=> 10-Formyltetrahydrofolate. L-Methionyl-tRNA + 10-Formyltetrahydrofolate <=> Tetrahydrofolate + N-Formylmethionyl-tRNA (R03940, EC 2.1.2.9). Catalysed by methionyl-tRNA formyltransferase: fmt (HRD69_07015).
Tetrahydrofolate <=> 5,10-Methenyltetrahydrofolate. 5'-Phosphoribosylglycinamide + 5,10-Methenyltetrahydrofolate + H2O <=> 5'-Phosphoribosyl-N-formylglycinamide + Tetrahydrofolate (R04326, EC 2.1.2.2). Catalysed by phosphoribosylglycinamide formyltransferase 1: purN.
Folate <=> Tetrahydrofolate. Tetrahydrofolate + 2 NADP+ <=> Folate + 2 NADPH + 2 H+ (R00940, EC 1.5.1.3). Catalysed by dihydrofolate reductase: folA.
Dihydrofolate <=> Folate. Dihydrofolate + NADP+ <=> Folate + NADPH + H+ (R02236, EC 1.5.1.3). Catalysed by dihydrofolate reductase: folA.
L-Methionine <=> Methanethiol. O-Acetyl-L-homoserine + Methanethiol <=> L-Methionine + Acetate (R00651, EC 2.5.1.49). Catalysed by O-acetylhomoserine (thiol)-lyase: HRD69_14220.
Thiosulfate <=> Sulfite. Thiosulfate + Cyanide ion <=> Sulfite + Thiocyanate (R01931, EC 2.8.1.1). Catalysed by thiosulfate/3-mercaptopyruvate sulfurtransferase: sseA; thiosulfate sulfurtransferase: glpE (HRD69_06450).
P1,P4-Bis(5'-adenosyl)tetraphosphate <=> ADP. P1,P4-Bis(5'-adenosyl)tetraphosphate + H2O <=> 2 ADP (R00125, EC 3.6.1.41). Catalysed by bis(5'-nucleosyl)-tetraphosphatase (symmetrical): apaH (HRD69_08890).
AMP <=> Adenine. AMP + H2O <=> Adenine + D-Ribose 5-phosphate (R00182, EC 3.2.2.4). Catalysed by AMP nucleosidase: HRD69_15755; pyrimidine/purine-5'-nucleotide nucleosidase: HRD69_00460.
Adenosine <=> Adenine. Adenosine + Orthophosphate <=> Adenine + alpha-D-Ribose 1-phosphate (R01561, EC 2.4.2.1). Catalysed by purine-nucleoside phosphorylase: xapA; purine-nucleoside phosphorylase: deoD; purine-nucleoside/S-methyl-5'-thioadenosine phosphorylase / adenosine deaminase: pgeF; purine/pyrimidine-nucleoside phosphorylase: ppnP.
AMP <=> Adenine. AMP + Diphosphate <=> Adenine + 5-Phospho-alpha-D-ribose 1-diphosphate (R00190, EC 2.4.2.7). Catalysed by adenine phosphoribosyltransferase: apt (HRD69_10815).
ATP <=> AMP. ATP + H2O <=> AMP + Diphosphate (R00087, EC 3.6.1.9). Catalysed by nucleoside triphosphate diphosphatase: mazG.
ATP <=> 3',5'-Cyclic AMP. ATP <=> 3',5'-Cyclic AMP + Diphosphate (R00089, EC 4.6.1.1). Catalysed by adenylate cyclase, class 1: HRD69_04235; adenylate cyclase, class 2: cyaB.
3',5'-Cyclic AMP <=> AMP. 3',5'-Cyclic AMP + H2O <=> AMP (R00191, EC 3.1.4.17, 3.1.4.53). Catalysed by 3',5'-cyclic-nucleotide phosphodiesterase: HRD69_11525; 3',5'-cyclic-AMP phosphodiesterase: cpdA (HRD69_01880).
dATP <=> dADP. dATP + Pyruvate <=> dADP + Phosphoenolpyruvate (R01138, EC 2.7.1.40). Catalysed by pyruvate kinase: pykF, pyk.
dADP <=> dAMP. ATP + dAMP <=> ADP + dADP (R01547, EC 2.7.4.3). Catalysed by adenylate kinase: adk.
dAMP <=> Deoxyadenosine. dAMP + H2O <=> Deoxyadenosine + Orthophosphate (R02088, EC 3.1.3.5, 3.1.3.89). Catalysed by 5'-nucleotidase: HRD69_11395; 5'/3'-nucleotidase: surE; 5'-deoxynucleotidase: yfbR; 5'-nucleotidase / UDP-sugar diphosphatase: HRD69_11045.
Deoxyadenosine <=> Deoxyinosine. Deoxyadenosine + H2O <=> Deoxyinosine + Ammonia (R02556, EC 3.5.4.4). Catalysed by adenosine deaminase: add.
Deoxyadenosine <=> Adenine. Deoxyadenosine + Orthophosphate <=> Adenine + 2-Deoxy-D-ribose 1-phosphate (R02557, EC 2.4.2.1). Catalysed by purine-nucleoside phosphorylase: xapA; purine-nucleoside phosphorylase: deoD.
ATP <=> dATP. ATP + Formate <=> dATP + CO2 + H2O (R11634, EC 1.1.98.6). Catalysed by ribonucleoside-triphosphate reductase (formate): nrdD.
Dimethyl sulfide <=> Dimethyl sulfoxide. Dimethyl sulfide + Menaquinone + H2O <=> Dimethyl sulfoxide + Menaquinol (R09501, EC 1.8.5.3). Catalysed by anaerobic dimethyl sulfoxide reductase subunit A: HRD69_18945; anaerobic dimethyl sulfoxide reductase subunit B: dmsB (HRD69_18950); anaerobic dimethyl sulfoxide reductase subunit C: HRD69_18955.
L-Methionine <=> L-Methionine S-oxide. L-Methionine + Thioredoxin disulfide + H2O <=> L-Methionine S-oxide + Thioredoxin (R02025, EC 1.8.4.14). Catalysed by L-methionine (R)-S-oxide reductase: HRD69_14620.
Cob(I)yrinate a,c diamide <=> Adenosyl cobyrinate a,c diamide. Cob(I)yrinate a,c diamide + ATP <=> Adenosyl cobyrinate a,c diamide + Triphosphate (R05220, EC 2.5.1.17). Catalysed by cob(I)alamin adenosyltransferase: cobO.
1-(5'-Phosphoribosyl)-5-amino-4-imidazolecarboxamide <=> 5-Amino-4-imidazolecarboxyamide. 1-(5'-Phosphoribosyl)-5-amino-4-imidazolecarboxamide + Diphosphate <=> 5-Amino-4-imidazolecarboxyamide + 5-Phospho-alpha-D-ribose 1-diphosphate (R04378, EC 2.4.2.7). Catalysed by adenine phosphoribosyltransferase: apt.
IMP <=> Inosine. ATP + Inosine <=> ADP + IMP (R01131, EC 2.7.1.73). Catalysed by inosine kinase: HRD69_11030.
Hypoxanthine <=> Deoxyinosine. Deoxyinosine + Orthophosphate <=> Hypoxanthine + 2-Deoxy-D-ribose 1-phosphate (R02748, EC 2.4.2.1). Catalysed by purine-nucleoside phosphorylase: xapA; purine-nucleoside phosphorylase: deoD.
IMP <=> Hypoxanthine. IMP + Diphosphate <=> Hypoxanthine + 5-Phospho-alpha-D-ribose 1-diphosphate (R01132, EC 2.4.2.8). Catalysed by hypoxanthine phosphoribosyltransferase: hpt.
IMP <=> GMP. IMP + Ammonia + NADP+ <=> GMP + NADPH + H+ (R01134, EC 1.7.1.7). Catalysed by GMP reductase: HRD69_09165.
Dimethylallyl diphosphate <=> tRNA containing 6-isopentenyladenosine. Dimethylallyl diphosphate + tRNA adenine <=> Diphosphate + tRNA containing 6-isopentenyladenosine (R01122, EC 2.5.1.75). Catalysed by tRNA dimethylallyltransferase: miaA (HRD69_07750).
3-Methyl-2-oxobutanoic acid <=> L-Valine. L-Valine + Pyruvate <=> 3-Methyl-2-oxobutanoic acid + L-Alanine (R01215, EC 2.6.1.66). Catalysed by valine--pyruvate aminotransferase: HRD69_05715; alanine-synthesizing transaminase: HRD69_11835.
2-Oxobutanoate <=> Propanoyl-CoA. 2-Oxobutanoate + CoA <=> Propanoyl-CoA + Formate (R06987, EC 2.3.1.54). Catalysed by formate C-acetyltransferase: pflB.
alpha-D-Glucose <=> D-Fructose (R00878, EC 5.3.1.5). Catalysed by xylose isomerase: xylA (HRD69_05935).
D-Fructose <=> D-Fructose 6-phosphate. ATP + D-Fructose <=> ADP + D-Fructose 6-phosphate (R00760, EC 2.7.1.4). Catalysed by fructokinase: HRD69_08530, mak (HRD69_10405).
D-Fructose 1-phosphate <=> Glycerone phosphate. D-Fructose 1-phosphate <=> Glycerone phosphate + D-Glyceraldehyde (R02568, EC 4.1.2.13). Catalysed by fructose-bisphosphate aldolase, class II: fbaA.
D-Fructose 1-phosphate <=> D-Fructose 1,6-bisphosphate. ATP + D-Fructose 1-phosphate <=> ADP + D-Fructose 1,6-bisphosphate (R13203, EC 2.7.1.56). Catalysed by 1-phosphofructokinase: fruK (HRD69_18360).
D-Mannose <=> D-Mannose 6-phosphate. Protein N(pi)-phospho-L-histidine + D-Mannose <=> Protein histidine + D-Mannose 6-phosphate (R02630, EC 2.7.1.191). Catalysed by mannose PTS system EIIAB component: manX (HRD69_14380); mannose PTS system EIIC component: HRD69_14375; mannose PTS system EIID component: HRD69_14370.
D-Fructose <=> D-Fructose 1-phosphate. Protein N(pi)-phospho-L-histidine + D-Fructose <=> Protein histidine + D-Fructose 1-phosphate (R03232, EC 2.7.1.202). Catalysed by fructose PTS system EIIBC or EIIC component: fruA (HRD69_18355).
alpha-D-Glucose <=> beta-D-Glucose (R01602, EC 5.1.3.3). Catalysed by aldose 1-epimerase: galM.
beta-D-Glucose <=> beta-D-Glucose 6-phosphate. ATP + beta-D-Glucose <=> ADP + beta-D-Glucose 6-phosphate (R01600, EC 2.7.1.2). Catalysed by glucokinase: glk.
alpha-D-Glucose 6-phosphate <=> alpha-D-Glucose. Protein N(pi)-phospho-L-histidine + D-Glucose <=> Protein histidine + alpha-D-Glucose 6-phosphate (R02738, EC 2.7.1.199). Catalysed by sugar PTS system EIIA component: crr (HRD69_19160); glucose PTS system EIICB or EIICBA component: ptsG (HRD69_17300); maltose/glucose PTS system EIICB component: HRD69_15565.
CTP <=> CMP. CTP + H2O <=> CMP + Diphosphate (R00515, EC 3.6.1.65, 3.6.1.9, 3.6.1.-). Catalysed by nucleoside triphosphate diphosphatase: mazG; nucleoside triphosphate pyrophosphatase: maf (HRD69_03220); (d)CTP diphosphatase: HRD69_14980.
CMP <=> Cytosine. CMP + H2O <=> Cytosine + D-Ribose 5-phosphate (R00510, EC 3.2.2.10). Catalysed by pyrimidine/purine-5'-nucleotide nucleosidase: HRD69_00460.
CMP <=> Cytidine. CMP + H2O <=> Cytidine + Orthophosphate (R00511, EC 3.1.3.5, 3.1.3.-). Catalysed by 5'-nucleotidase: HRD69_11395; 5'/3'-nucleotidase: surE; pyrimidine 5'-nucleotidase: yjjG (HRD69_15805); 5'-nucleotidase / UDP-sugar diphosphatase: HRD69_11045.
Cytidine <=> Uridine. Cytidine + H2O <=> Uridine + Ammonia (R01878, EC 3.5.4.5). Catalysed by cytidine deaminase: cdd (HRD69_12865).
Uracil <=> Cytosine. Cytosine + H2O <=> Uracil + Ammonia (R00974, EC 3.5.4.1). Catalysed by cytosine/creatinine deaminase: HRD69_06650.
Cytidine <=> Cytosine. Cytidine + Orthophosphate <=> Cytosine + alpha-D-Ribose 1-phosphate (R02296, EC 2.4.2.2). Catalysed by purine/pyrimidine-nucleoside phosphorylase: ppnP.
CMP <=> Cytidine. ATP + Cytidine <=> ADP + CMP (R00513, EC 2.7.1.48). Catalysed by uridine kinase: udk (HRD69_12905).
CMP <=> Cytidine. UTP + Cytidine <=> UDP + CMP (R00516). Catalysed by uridine kinase: udk.
CMP <=> Cytidine. GTP + Cytidine <=> GDP + CMP (R00517, EC 2.7.1.48). Catalysed by uridine kinase: udk.
CMP <=> Cytidine. dATP + Cytidine <=> dADP + CMP (R01548). Catalysed by uridine kinase: udk.
CMP <=> Cytidine. dGTP + Cytidine <=> dGDP + CMP (R02091). Catalysed by uridine kinase: udk.
CMP <=> Cytidine. dCTP + Cytidine <=> dCDP + CMP (R02371). Catalysed by uridine kinase: udk.
CMP <=> Cytidine. dUTP + Cytidine <=> dUDP + CMP (R02372). Catalysed by uridine kinase: udk.
CDP <=> CMP. ATP + CMP <=> ADP + CDP (R00512, EC 2.7.4.25). Catalysed by CMP/dCMP kinase: cmk (HRD69_17990).
dCTP <=> dCMP. dCTP + H2O <=> dCMP + Diphosphate (R01668, EC 3.6.1.65). Catalysed by (d)CTP diphosphatase: HRD69_14980.
dCTP <=> dUTP. dCTP + H2O <=> dUTP + Ammonia (R02325, EC 3.5.4.13). Catalysed by dCTP deaminase: dcd (HRD69_12910).
dUDP <=> dUMP. ATP + dUMP <=> ADP + dUDP (R02098, EC 2.7.4.9). Catalysed by dTMP kinase: HRD69_17315.
dUTP <=> UTP. UTP + Formate <=> dUTP + CO2 + H2O (R11635, EC 1.1.98.6). Catalysed by ribonucleoside-triphosphate reductase (formate): nrdD.
CTP <=> dCTP. CTP + Formate <=> dCTP + CO2 + H2O (R11636, EC 1.1.98.6). Catalysed by ribonucleoside-triphosphate reductase (formate): nrdD.
L-Serine <=> D-Serine (R00589, EC 5.1.1.10). Catalysed by amino-acid racemase: HRD69_12170.
L-Serine <=> Dehydroalanine. L-Serine <=> Dehydroalanine + H2O (R00590, EC 4.3.1.17). Catalysed by L-serine dehydratase: HRD69_14390, HRD69_18270.
L-Serine <=> L-Cysteine. L-Serine + Hydrogen sulfide <=> L-Cysteine + H2O (R00891, EC 4.2.1.22). Catalysed by cystathionine beta-synthase: HRD69_18280.
L-Serine <=> 5,10-Methylenetetrahydromethanopterin. L-Serine + 5,6,7,8-Tetrahydromethanopterin <=> 5,10-Methylenetetrahydromethanopterin + Glycine + H2O (R09099, EC 2.1.2.1). Catalysed by glycine hydroxymethyltransferase: HRD69_20020.
D-Glycerate <=> 2-Hydroxy-3-oxopropanoate. D-Glycerate + NAD+ <=> 2-Hydroxy-3-oxopropanoate + NADH + H+ (R01745, EC 1.1.1.60). Catalysed by 2-hydroxy-3-oxopropionate reductase: garR (HRD69_07560).
D-Glycerate <=> 2-Hydroxy-3-oxopropanoate. D-Glycerate + NADP+ <=> 2-Hydroxy-3-oxopropanoate + NADPH + H+ (R01747, EC 1.1.1.60). Catalysed by 2-hydroxy-3-oxopropionate reductase: garR.
Chitobiose <=> N-Acetyl-D-glucosamine. Chitobiose + H2O <=> 2 N-Acetyl-D-glucosamine (R00022, EC 3.2.1.52). Catalysed by beta-N-acetylhexosaminidase: nagZ (HRD69_17230); hexosaminidase: HRD69_11430.
Uroporphyrinogen I <=> Coproporphyrinogen I. Uroporphyrinogen I <=> Coproporphyrinogen I + 4 CO2 (R04972, EC 4.1.1.37). Catalysed by uroporphyrinogen decarboxylase: hemE.
Heme <=> Heme O. Heme + H2O + trans,trans-Farnesyl diphosphate <=> Heme O + Diphosphate (R07411, EC 2.5.1.141). Catalysed by heme o synthase: cyoE (HRD69_10575).
Hydroxyproline <=> L-1-Pyrroline-3-hydroxy-5-carboxylate. Hydroxyproline + NAD+ <=> L-1-Pyrroline-3-hydroxy-5-carboxylate + NADH + H+ (R03291, EC 1.5.1.2). Catalysed by pyrroline-5-carboxylate reductase: HRD69_00995.
Hydroxyproline <=> L-1-Pyrroline-3-hydroxy-5-carboxylate. Hydroxyproline + NADP+ <=> L-1-Pyrroline-3-hydroxy-5-carboxylate + NADPH + H+ (R03293, EC 1.5.1.2). Catalysed by pyrroline-5-carboxylate reductase: HRD69_00995.
alpha-D-Ribose 1-phosphate <=> D-Ribose 5-phosphate (R01057, EC 5.4.2.2, 5.4.2.7). Catalysed by phosphoglucomutase: pgm; phosphopentomutase: deoB (HRD69_08630), HRD69_10765.
UMP <=> UTP. UTP + H2O <=> UMP + Diphosphate (R00662, EC 3.6.1.9, 3.6.1.-). Catalysed by nucleoside triphosphate diphosphatase: mazG; nucleoside triphosphate pyrophosphatase: maf; UTP pyrophosphatase: HRD69_02310.
UMP <=> Uridine. UMP + H2O <=> Uridine + Orthophosphate (R00963, EC 3.1.3.5, 3.1.3.-). Catalysed by 5'-nucleotidase: HRD69_11395; 5'/3'-nucleotidase: surE; pyrimidine 5'-nucleotidase: yjjG; 5'-nucleotidase / UDP-sugar diphosphatase: HRD69_11045.
UMP <=> Uracil. UMP + Diphosphate <=> Uracil + 5-Phospho-alpha-D-ribose 1-diphosphate (R00966, EC 2.4.2.9). Catalysed by uracil phosphoribosyltransferase: upp (HRD69_19480).
UMP <=> Uridine. UTP + Uridine <=> UDP + UMP (R00967). Catalysed by uridine kinase: udk.
UMP <=> Uridine. GTP + Uridine <=> GDP + UMP (R00968, EC 2.7.1.48). Catalysed by uridine kinase: udk.
UMP <=> Uridine. ITP + Uridine <=> IDP + UMP (R00970). Catalysed by uridine kinase: udk.
UMP <=> Uridine. dGTP + Uridine <=> dGDP + UMP (R01880). Catalysed by uridine kinase: udk.
UMP <=> Uridine. dTTP + Uridine <=> dTDP + UMP (R02097). Catalysed by uridine kinase: udk.
UMP <=> Uridine. dCTP + Uridine <=> dCDP + UMP (R02327). Catalysed by uridine kinase: udk.
UMP <=> Uridine. dUTP + Uridine <=> dUDP + UMP (R02332). Catalysed by uridine kinase: udk.
UMP <=> Uracil. UMP + H2O <=> Uracil + D-Ribose 5-phosphate (R12955, EC 3.2.2.10). Catalysed by pyrimidine/purine-5'-nucleotide nucleosidase: HRD69_00460.
Riboflavin <=> FMN. FMN + H2O <=> Riboflavin + Orthophosphate (R00548, EC 3.1.3.102, 3.1.3.2). Catalysed by 4-phytase / acid phosphatase: HRD69_13485; FMN hydrolase / 5-amino-6-(5-phospho-D-ribitylamino)uracil phosphatase: HRD69_17110; FMN hydrolase / 5-amino-6-(5-phospho-D-ribitylamino)uracil phosphatase: yigB.
Thiamin diphosphate <=> Thiamin monophosphate. Thiamin diphosphate + H2O <=> Thiamin monophosphate + Orthophosphate (R00615, EC 3.6.1.-). Catalysed by ribosome biogenesis GTPase / thiamine phosphate phosphatase: rsgA.
Thiamin diphosphate <=> Thiamin triphosphate. Thiamin diphosphate + ADP <=> Thiamin triphosphate + AMP (R11319, EC 2.7.4.3). Catalysed by adenylate kinase: adk.
1-Phosphatidyl-D-myo-inositol <=> Inositol 1-phosphate. 1-Phosphatidyl-D-myo-inositol + H2O <=> Inositol 1-phosphate + 1,2-Diacyl-sn-glycerol (R03332, EC 4.6.1.13). Catalysed by 1-phosphatidylinositol phosphodiesterase: HRD69_03690, HRD69_03695, HRD69_15995.
Inositol 1-phosphate <=> myo-Inositol. Inositol 1-phosphate + H2O <=> myo-Inositol + Orthophosphate (R01185, EC 3.1.3.25). Catalysed by myo-inositol-1(or 4)-monophosphatase: suhB.
myo-Inositol <=> 2,4,6/3,5-Pentahydroxycyclohexanone. myo-Inositol + NAD+ <=> 2,4,6/3,5-Pentahydroxycyclohexanone + NADH + H+ (R01183, EC 1.1.1.18). Catalysed by myo-inositol 2-dehydrogenase / D-chiro-inositol 1-dehydrogenase: HRD69_06325.
2,4,6/3,5-Pentahydroxycyclohexanone <=> 3D-3,5/4-Trihydroxycyclohexane-1,2-dione. 2,4,6/3,5-Pentahydroxycyclohexanone <=> 3D-3,5/4-Trihydroxycyclohexane-1,2-dione + H2O (R02782, EC 4.2.1.44). Catalysed by inosose dehydratase: iolE (HRD69_06330).
3D-3,5/4-Trihydroxycyclohexane-1,2-dione <=> 5-Deoxy-D-glucuronate. 3D-3,5/4-Trihydroxycyclohexane-1,2-dione + H2O <=> 5-Deoxy-D-glucuronate (R08603, EC 3.7.1.22). Catalysed by 3D-(3,5/4)-trihydroxycyclohexane-1,2-dione acylhydrolase (decyclizing): iolD (HRD69_06320).
5-Deoxy-D-glucuronate <=> 2-Deoxy-5-keto-D-gluconic acid (R08503, EC 5.3.1.30). Catalysed by 5-deoxy-glucuronate isomerase: iolB (HRD69_06305).
Menaquinone <=> Menaquinol. Menaquinone + H+ + NADH <=> Menaquinol + NAD+ (R02964, EC 1.6.5.2). Catalysed by NAD(P)H dehydrogenase (quinone): wrbA (HRD69_13885); NAD(P)H dehydrogenase (quinone): HRD69_14225.
2-Polyprenyl-6-methoxyphenol <=> 2-Polyprenyl-6-methoxy-1,4-benzoquinone. 2-Polyprenyl-6-methoxyphenol + Oxygen <=> 2-Polyprenyl-6-methoxy-1,4-benzoquinone + H2O (R08773, EC 1.14.13.-). Catalysed by 2-octaprenyl-6-methoxyphenol hydroxylase: ubiH.
2-Polyprenyl-6-methoxy-1,4-benzoquinone <=> 2-Polyprenyl-3-methyl-6-methoxy-1,4-benzoquinone. 2-Polyprenyl-6-methoxy-1,4-benzoquinone + S-Adenosyl-L-methionine <=> 2-Polyprenyl-3-methyl-6-methoxy-1,4-benzoquinone + S-Adenosyl-L-homocysteine (R08774). Catalysed by demethylmenaquinone methyltransferase / 2-methoxy-6-polyprenyl-1,4-benzoquinol methylase: ubiE.
2-Polyprenyl-3-methyl-6-methoxy-1,4-benzoquinone <=> 2-Polyprenyl-3-methyl-5-hydroxy-6-methoxy-1,4-benzoquinone. 2-Polyprenyl-3-methyl-6-methoxy-1,4-benzoquinone + Reduced acceptor + Oxygen <=> 2-Polyprenyl-3-methyl-5-hydroxy-6-methoxy-1,4-benzoquinone + Acceptor + H2O (R08775, EC 1.14.13.-). Catalysed by 3-demethoxyubiquinol 3-hydroxylase: ubiF.
Links Ubiquinol and Ubiquinone. 2 Ubiquinol + Oxygen + 4 H+ <=> 2 Ubiquinone + 2 H2O + 4 H+ (R11325, EC 7.1.1.7). Catalysed by cytochrome bd ubiquinol oxidase subunit I: cydA (HRD69_11615), HRD69_16920; cytochrome bd ubiquinol oxidase subunit II: cydB (HRD69_11620), cydB (HRD69_16925).
Links Ubiquinol and Ubiquinone. 2 Ubiquinol + Oxygen + 8 H+ <=> 2 Ubiquinone + 2 H2O + 8 H+ (R11335, EC 7.1.1.3). Catalysed by cytochrome o ubiquinol oxidase subunit II: cyoA (HRD69_10595); cytochrome o ubiquinol oxidase subunit I: cyoB (HRD69_10590).
meso-2,6-Diaminoheptanedioate <=> UDP-N-acetylmuramoyl-L-alanyl-gamma-D-glutamyl-meso-2,6-diaminopimelate. ATP + UDP-N-acetylmuramoyl-L-alanyl-D-glutamate + meso-2,6-Diaminoheptanedioate <=> ADP + Orthophosphate + UDP-N-acetylmuramoyl-L-alanyl-gamma-D-glutamyl-meso-2,6-diaminopimelate (R02788, EC 6.3.2.13). Catalysed by UDP-N-acetylmuramoyl-L-alanyl-D-glutamate--2,6-diaminopimelate ligase: murE (HRD69_09070).
UDP-N-acetylmuramoyl-L-alanyl-gamma-D-glutamyl-meso-2,6-diaminopimelate <=> UDP-N-acetylmuramoyl-L-alanyl-D-glutamyl-6-carboxy-L-lysyl-D-alanyl-D-alanine. ATP + UDP-N-acetylmuramoyl-L-alanyl-gamma-D-glutamyl-meso-2,6-diaminopimelate + D-Alanyl-D-alanine <=> ADP + Orthophosphate + UDP-N-acetylmuramoyl-L-alanyl-D-glutamyl-6-carboxy-L-lysyl-D-alanyl-D-alanine (R04617, EC 6.3.2.10). Catalysed by UDP-N-acetylmuramoyl-tripeptide--D-alanyl-D-alanine ligase: murF (HRD69_09075).
UDP-N-acetylmuramoyl-L-alanyl-D-glutamyl-6-carboxy-L-lysyl-D-alanyl-D-alanine <=> Undecaprenyl-diphospho-N-acetylmuramoyl-L-alanyl-D-glutamyl-meso-2,6-diaminopimeloyl-D-alanyl-D-alanine. UDP-N-acetylmuramoyl-L-alanyl-D-glutamyl-6-carboxy-L-lysyl-D-alanyl-D-alanine + di-trans,poly-cis-Undecaprenyl phosphate <=> UMP + Undecaprenyl-diphospho-N-acetylmuramoyl-L-alanyl-D-glutamyl-meso-2,6-diaminopimeloyl-D-alanyl-D-alanine (R05630, EC 2.7.8.13). Catalysed by phospho-N-acetylmuramoyl-pentapeptide-transferase: mraY (HRD69_09080).
